GCA_029023865.1 (dienerlab/2026_strain_course): L-tyrosine biosynthesis III
Organism: an organism or community that the file does not name
3 reactions and 3 genes.

- Chorismate → Prephenate in the cytosol. Chorismate pyruvatemutase (EC 5.4.99.5), encoded by CP118969_1_651.
- Oxaloacetate + Pretyrosine ⇌ L-Aspartate + Prephenate in the cytosol. L-arogenate:2-oxoglutarate aminotransferase (EC 2.6.1.1, 2.6.1.57, 2.6.1.27), encoded by CP118969_1_550 or CP118969_1_56.
- 2-Oxoglutarate + Pretyrosine ⇌ L-Glutamate + Prephenate in the cytosol. L-arogenate:2-oxoglutarate aminotransferase (EC 2.6.1.79), encoded by CP118969_1_550 or CP118969_1_56.